Calvin-Benson-Bassham cycle in an organism or community that the file does not name
Subsystem of output_orthofinder_from_LF82 (PaulineGHG/aucomana), a genome-scale metabolic model of an organism or community that the file does not name. It holds 11 reactions and 12 genes.

reaction | equation | compartment | EC | gene rule | PMID
F16ALDOLASE-RXN: Fructose-bisphosphate aldolase | β-D-fructose 1,6-bisphosphate ⇌ glycerone phosphate + D-glyceraldehyde 3-phosphate | cytosol | - | ECIAI1_3045 | -
SEDOBISALDOL-RXN: Fructose-bisphosphate aldolase class 2 | D-sedoheptulose 1,7-bisphosphate ⇌ glycerone phosphate + D-erythrose 4-phosphate | cytosol | - | ECIAI1_3045 | -
TRIOSEPISOMERIZATION-RXN: Triosephosphate isomerase | D-glyceraldehyde 3-phosphate ⇌ glycerone phosphate | cytosol | - | ECIAI1_4124 | -
2TRANSKETO-RXN: Transketolase 2 | D-erythrose 4-phosphate + D-xylulose 5-phosphate ⇌ β-D-fructofuranose 6-phosphate + D-glyceraldehyde 3-phosphate | cytosol | - | ECIAI1_2513 | -
1TRANSKETO-RXN: Transketolase 1 | D-sedoheptulose 7-phosphate + D-glyceraldehyde 3-phosphate ⇌ D-ribose 5-phosphate + D-xylulose 5-phosphate | cytosol | - | (ECIAI1_3060) or (ECIAI1_2513) | -
RIB5PISOM-RXN: ribose-5-phosphate isomerase A | D-ribose 5-phosphate ⇌ D-ribulose 5-phosphate | cytosol | - | (ECIAI1_3034) or (ECIAI1_4320) | -
PHOSPHORIBULOKINASE-RXN: phosphoribulokinase | D-ribulose 5-phosphate + ATP ⇌ H+ + D-ribulose-1,5-bisphosphate + ADP | cytosol | - | ECIAI1_3493 | -
RIBULP3EPIM-RXN: ribulose-phosphate 3-epimerase | D-ribulose 5-phosphate ⇌ D-xylulose 5-phosphate | cytosol | - | ECIAI1_3524 | -
F16BDEPHOS-RXN: Fructose-1,6-bisphosphatase class II glpX | β-D-fructose 1,6-bisphosphate + H2O → phosphate + β-D-fructofuranose 6-phosphate | cytosol | - | (ECIAI1_4464) or (ECIAI1_4130) | -
PHOSGLYPHOS-RXN: Phosphoglycerate kinase | 3-phospho-D-glycerate + ATP ⇌ 3-phospho-D-glyceroyl phosphate + ADP | cytosol | - | ECIAI1_3046 | -
1.2.1.13-RXN: glyceraldehyde-3-phosphate dehydrogenase A | 3-phospho-D-glyceroyl phosphate + NADPH + H+ → NADP+ + D-glyceraldehyde 3-phosphate + phosphate | cytosol | - | ECIAI1_1843 | -

Genes: ECIAI1_1843, ECIAI1_3060, ECIAI1_2513, ECIAI1_3045, ECIAI1_4464, ECIAI1_4130, ECIAI1_3046, ECIAI1_3493, ECIAI1_3034, ECIAI1_4320, ECIAI1_3524, ECIAI1_4124